A KEGG organism pathway
Organism: Thermoplasma volcanium (Prokaryotes > Archaea > Thermoplasmatota > Thermoplasma)
Genes are placed on KEGG's reference pathway by orthology. The organism may not use every step.

Reaction sequence 1 (genes listed for only part of it)
Step 1: Acetyl-CoA + Oxaloacetate <=> Citrate. Citrate + CoA <=> Acetyl-CoA + H2O + Oxaloacetate (R00351, EC 2.3.3.1). Catalysed by citrate synthase: TVG0252956.
Step 2: Citrate => Isocitrate. Citrate <=> cis-Aconitate + H2O (R01325, EC 4.2.1.3). Catalysed by aconitate hydratase: TVG0196114. Then: Isocitrate <=> cis-Aconitate + H2O (R01900, EC 4.2.1.3). Catalysed by aconitate hydratase: TVG0196114. Alternatively: Citrate <=> Isocitrate (R01324, EC 4.2.1.3). Catalysed by aconitate hydratase: TVG0196114.
Step 3: Isocitrate => 2-Oxoglutarate. Isocitrate + NADP+ <=> Oxalosuccinate + NADPH + H+ (R01899, EC 1.1.1.42). Catalysed by isocitrate dehydrogenase: TVG0201218. Then: Oxalosuccinate <=> 2-Oxoglutarate + CO2 (R00268, EC 1.1.1.42). Catalysed by isocitrate dehydrogenase: TVG0201218. Alternatively: Isocitrate + NADP+ <=> 2-Oxoglutarate + CO2 + NADPH + H+ (R00267, EC 1.1.1.42). Catalysed by isocitrate dehydrogenase: TVG0201218.
Step 4: 2-Oxoglutarate + Enzyme N6-(lipoyl)lysine => [Dihydrolipoyllysine-residue succinyltransferase] S-succinyldihydrolipoyllysine. Reaction R00621 then R03316 or R01700. No gene is listed for this step.
Step 5: [Dihydrolipoyllysine-residue succinyltransferase] S-succinyldihydrolipoyllysine => Succinyl-CoA + Enzyme N6-(dihydrolipoyl)lysine. Reaction R02570. No gene is listed for this step.
Step 6: Enzyme N6-(dihydrolipoyl)lysine => Enzyme N6-(lipoyl)lysine. Enzyme N6-(dihydrolipoyl)lysine + NAD+ <=> Enzyme N6-(lipoyl)lysine + NADH + H+ (R07618, EC 1.8.1.4). Catalysed by dihydrolipoyl dehydrogenase: TVG0102621, TVG1458424.
Alternative to steps 4-5: 2-Oxoglutarate <=> Succinyl-CoA. 2 Reduced ferredoxin + Succinyl-CoA + CO2 + 2 H+ <=> 2 Oxidized ferredoxin + 2-Oxoglutarate + CoA (R01197, EC 1.2.7.11, 1.2.7.3). Catalysed by 2-oxoglutarate/2-oxoacid ferredoxin oxidoreductase subunit alpha: TVG0881751, TVG1406112; 2-oxoglutarate/2-oxoacid ferredoxin oxidoreductase subunit beta: TVG0882664, TVG1405258.
Step 7: Succinyl-CoA <=> Succinate. ATP + Succinate + CoA <=> ADP + Orthophosphate + Succinyl-CoA (R00405, EC 6.2.1.5). Catalysed by succinyl-CoA synthetase alpha subunit: TVG0284189; succinyl-CoA synthetase beta subunit: TVG0285047.
Step 8: Succinate <=> Fumarate. Quinone + Succinate <=> Hydroquinone + Fumarate (R02164, EC 1.3.5.1). Catalysed by succinate dehydrogenase flavoprotein subunit: TVG0761794; succinate dehydrogenase iron-sulfur subunit: TVG0761062; succinate dehydrogenase cytochrome b subunit: TVG0760633; succinate dehydrogenase membrane anchor subunit: TVG0760262.
Step 9: Fumarate <=> (S)-Malate. (S)-Malate <=> Fumarate + H2O (R01082, EC 4.2.1.2). Catalysed by fumarate hydratase, class II: TVG1409429.
Step 10: (S)-Malate <=> Oxaloacetate. (S)-Malate + NAD+ <=> Oxaloacetate + NADH + H+ (R00342, EC 1.1.1.37). Catalysed by malate dehydrogenase: TVG1151701.

Reaction sequence 2
Step 1: Glycerone phosphate <=> D-Glyceraldehyde 3-phosphate. D-Glyceraldehyde 3-phosphate <=> Glycerone phosphate (R01015, EC 5.3.1.1). Catalysed by triosephosphate isomerase (TIM): TVG1351870.
Step 2: D-Glyceraldehyde 3-phosphate <=> 3-Phospho-D-glyceroyl phosphate. D-Glyceraldehyde 3-phosphate + Orthophosphate + NAD+ <=> 3-Phospho-D-glyceroyl phosphate + NADH + H+ (R01061, EC 1.2.1.59). Catalysed by glyceraldehyde-3-phosphate dehydrogenase (NAD(P)+) (phosphorylating): TVG0444310. Alternatively: D-Glyceraldehyde 3-phosphate + Orthophosphate + NADP+ <=> 3-Phospho-D-glyceroyl phosphate + NADPH + H+ (R01063, EC 1.2.1.59). Catalysed by glyceraldehyde-3-phosphate dehydrogenase (NAD(P)+) (phosphorylating): TVG0444310.
Step 3: 3-Phospho-D-glyceroyl phosphate <=> 3-Phospho-D-glycerate. ATP + 3-Phospho-D-glycerate <=> ADP + 3-Phospho-D-glyceroyl phosphate (R01512, EC 2.7.2.3). Catalysed by phosphoglycerate kinase: TVG0521991.
Step 4: 3-Phospho-D-glycerate <=> 2-Phospho-D-glycerate. 2-Phospho-D-glycerate <=> 3-Phospho-D-glycerate (R01518, EC 5.4.2.11, 5.4.2.12). Catalysed by 2,3-bisphosphoglycerate-dependent phosphoglycerate mutase: TVG0270675, TVG0744794, TVG0869690; 2,3-bisphosphoglycerate-independent phosphoglycerate mutase: TVG1213330.
Step 5: 2-Phospho-D-glycerate <=> Phosphoenolpyruvate. 2-Phospho-D-glycerate <=> Phosphoenolpyruvate + H2O (R00658, EC 4.2.1.11). Catalysed by enolase 1/2/3: TVG1033459.
Step 6: Phosphoenolpyruvate => Pyruvate. ATP + Pyruvate <=> ADP + Phosphoenolpyruvate (R00200, EC 2.7.1.40). Catalysed by pyruvate kinase: TVG1076108.

Reaction sequence 3
Step 1: D-Fructose 6-phosphate + D-Glyceraldehyde 3-phosphate <=> D-Erythrose 4-phosphate + D-Xylulose 5-phosphate (R01067, EC 2.2.1.1). Catalysed by transketolase: TVG0661085, TVG0662032.
Step 2: D-Erythrose 4-phosphate + D-Fructose 6-phosphate <=> Sedoheptulose 7-phosphate + D-Glyceraldehyde 3-phosphate. Sedoheptulose 7-phosphate + D-Glyceraldehyde 3-phosphate <=> D-Erythrose 4-phosphate + D-Fructose 6-phosphate (R08575, EC 2.2.1.2). Catalysed by transaldolase: TVG0660430.
Step 3: Sedoheptulose 7-phosphate + D-Glyceraldehyde 3-phosphate <=> D-Ribose 5-phosphate + D-Xylulose 5-phosphate (R01641, EC 2.2.1.1). Catalysed by transketolase: TVG0661085, TVG0662032.
Step 4: D-Xylulose 5-phosphate <=> D-Ribulose 5-phosphate. D-Ribulose 5-phosphate <=> D-Xylulose 5-phosphate (R01529, EC 5.1.3.1). Catalysed by ribulose-phosphate 3-epimerase: TVG0278338.
Step 5: D-Ribulose 5-phosphate <=> D-Ribose 5-phosphate. D-Ribose 5-phosphate <=> D-Ribulose 5-phosphate (R01056, EC 5.3.1.6). Catalysed by ribose 5-phosphate isomerase A: TVG0723257.

Reaction sequence 4
Step 1: D-Gluconic acid => 2-Dehydro-3-deoxy-D-gluconate. D-Gluconic acid <=> 2-Dehydro-3-deoxy-D-gluconate + H2O (R01538, EC 4.2.1.140). Catalysed by gluconate/galactonate dehydratase: TVG0179275.
Step 2: 2-Dehydro-3-deoxy-D-gluconate <=> D-Glyceraldehyde + Pyruvate (R08570, EC 4.1.2.51, 4.1.2.55). Catalysed by 2-dehydro-3-deoxy-phosphogluconate/2-dehydro-3-deoxy-6-phosphogalactonate aldolase: TVG0663048; 2-dehydro-3-deoxy-D-gluconate aldolase: TVG1289977.
Step 3: New starting compound: D-Galactonate => 2-Dehydro-3-deoxy-D-galactonate. D-Galactonate <=> 2-Dehydro-3-deoxy-D-galactonate + H2O (R03033, EC 4.2.1.140). Catalysed by gluconate/galactonate dehydratase: TVG0179275.
Step 4: 2-Dehydro-3-deoxy-D-galactonate => D-Glyceraldehyde + Pyruvate. 2-Dehydro-3-deoxy-D-galactonate <=> Pyruvate + D-Glyceraldehyde (R10616, EC 4.1.2.51, 4.1.2.55). Catalysed by 2-dehydro-3-deoxy-phosphogluconate/2-dehydro-3-deoxy-6-phosphogalactonate aldolase: TVG0663048; 2-dehydro-3-deoxy-D-gluconate aldolase: TVG1289977.
Step 5: D-Glyceraldehyde => D-Glycerate. D-Glyceraldehyde + NADP+ + H2O <=> D-Glycerate + NADPH + H+ (R10615, EC 1.2.1.89). Catalysed by D-glyceraldehyde dehydrogenase (NADP+): TVG1076124. Alternatively: D-Glyceraldehyde + H2O + Oxidized ferredoxin <=> D-Glycerate + H+ + Reduced ferredoxin (R08571, EC 1.2.7.5). Catalysed by aldehyde:ferredoxin oxidoreductase: TVG0808604, TVG1304136.

Reaction sequence 5
Step 1: Glycine + Lipoylprotein <=> [Protein]-S8-aminomethyldihydrolipoyllysine + CO2 (R03425, EC 1.4.4.2). Catalysed by glycine cleavage system P protein (glycine dehydrogenase) subunit 1: TVG0309943; glycine cleavage system P protein (glycine dehydrogenase) subunit 2: TVG0311358.
Step 2: [Protein]-S8-aminomethyldihydrolipoyllysine + Tetrahydrofolate <=> Dihydrolipoylprotein + 5,10-Methylenetetrahydrofolate + Ammonia (R04125, EC 2.1.2.10). Catalysed by glycine cleavage system T protein (aminomethyltransferase): TVG0060439.
Step 3: Dihydrolipoylprotein => Lipoylprotein. Dihydrolipoylprotein + NAD+ <=> Lipoylprotein + NADH + H+ (R03815, EC 1.8.1.4). Catalysed by dihydrolipoyl dehydrogenase: TVG0102621, TVG1458424.
Step 4: From the substrate of step 2: Glycine + Tetrahydrofolate => Ammonia + 5,10-Methylenetetrahydrofolate. Glycine + Tetrahydrofolate + NAD+ <=> 5,10-Methylenetetrahydrofolate + Ammonia + CO2 + NADH + H+ (R01221, EC 1.4.1.27). Catalysed by glycine cleavage system P protein (glycine dehydrogenase) subunit 1: TVG0309943; glycine cleavage system P protein (glycine dehydrogenase) subunit 2: TVG0311358; dihydrolipoyl dehydrogenase: TVG0102621, TVG1458424; glycine cleavage system T protein (aminomethyltransferase): TVG0060439; glycine cleavage system H protein: TVG0303364.

Reaction sequence 6 (genes listed for only part of it)
Step 1: CO2 + D-Ribulose 1,5-bisphosphate => 3-Phospho-D-glycerate. Reaction R00024. No gene is listed for this step.
Step 2: 3-Phospho-D-glycerate <=> 3-Phospho-D-glyceroyl phosphate. Reaction R01512 (TVG0521991), as in step 3 of reaction sequence 2.
Step 3: 3-Phospho-D-glyceroyl phosphate <=> D-Glyceraldehyde 3-phosphate. Reaction R01061 (TVG0444310), as in step 2 of reaction sequence 2. Alternatively: Reaction R01063 (TVG0444310), as in step 2 of reaction sequence 2.
Step 4: D-Glyceraldehyde 3-phosphate <=> Glycerone phosphate. Reaction R01015 (TVG1351870), as in step 1 of reaction sequence 2.
Step 5: D-Glyceraldehyde 3-phosphate + Glycerone phosphate <=> D-Fructose 1,6-bisphosphate. D-Fructose 1,6-bisphosphate <=> Glycerone phosphate + D-Glyceraldehyde 3-phosphate (R01068, EC 4.1.2.13). Catalysed by fructose 1,6-bisphosphate aldolase/phosphatase: TVG1520544.
Step 6: D-Fructose 1,6-bisphosphate => D-Fructose 6-phosphate. D-Fructose 1,6-bisphosphate + H2O <=> D-Fructose 6-phosphate + Orthophosphate (R00762, EC 3.1.3.11). Catalysed by fructose 1,6-bisphosphate aldolase/phosphatase: TVG1520544.
Step 7: D-Fructose 6-phosphate + D-Glyceraldehyde 3-phosphate <=> D-Erythrose 4-phosphate + D-Xylulose 5-phosphate. Reaction R01067 (TVG0661085, TVG0662032), as in step 1 of reaction sequence 3.
Step 8: D-Erythrose 4-phosphate + Glycerone phosphate => Sedoheptulose 1,7-bisphosphate. Reaction R01829. No gene is listed for this step.
Step 9: From the product of step 7: D-Erythrose 4-phosphate + D-Fructose 6-phosphate <=> Sedoheptulose 7-phosphate + D-Glyceraldehyde 3-phosphate. Reaction R08575 (TVG0660430), as in step 2 of reaction sequence 3.
Step 10: From the product of step 8: Sedoheptulose 1,7-bisphosphate => Sedoheptulose 7-phosphate. Reaction R01845. No gene is listed for this step.
Step 11: Sedoheptulose 7-phosphate + D-Glyceraldehyde 3-phosphate <=> D-Ribose 5-phosphate + D-Xylulose 5-phosphate. Reaction R01641 (TVG0661085, TVG0662032), as in step 3 of reaction sequence 3.
Step 12: D-Ribose 5-phosphate <=> D-Ribulose 5-phosphate. Reaction R01056 (TVG0723257), as in step 5 of reaction sequence 3.
Step 13: From the product of step 11: D-Xylulose 5-phosphate <=> D-Ribulose 5-phosphate. Reaction R01529 (TVG0278338), as in step 4 of reaction sequence 3.
Step 14: D-Ribulose 5-phosphate => D-Ribulose 1,5-bisphosphate. Reaction R01523. No gene is listed for this step.

Reaction sequence 7 (genes listed for only part of it)
Step 1: alpha-D-Glucose => alpha-D-Glucose 6-phosphate. ATP + alpha-D-Glucose <=> ADP + alpha-D-Glucose 6-phosphate (R01786, EC 2.7.1.2). Catalysed by glucokinase: TVG0742429.
Step 2: alpha-D-Glucose 6-phosphate <=> D-Fructose 6-phosphate (R13199, EC 5.3.1.9). Catalysed by glucose/mannose-6-phosphate isomerase: TVG1514630.
Step 3: D-Fructose 6-phosphate => D-Fructose 1,6-bisphosphate. Reaction R00756 or R05805. No gene is listed for this step.
Step 4: D-Fructose 1,6-bisphosphate <=> Glycerone phosphate + D-Glyceraldehyde 3-phosphate. Reaction R01068 (TVG1520544), as in step 5 of reaction sequence 6.
Step 5: Glycerone phosphate <=> D-Glyceraldehyde 3-phosphate. Reaction R01015 (TVG1351870), as in step 1 of reaction sequence 2.
Step 6: D-Glyceraldehyde 3-phosphate <=> 3-Phospho-D-glyceroyl phosphate. Reaction R01061 (TVG0444310), as in step 2 of reaction sequence 2. Alternatively: Reaction R01063 (TVG0444310), as in step 2 of reaction sequence 2.
Step 7: 3-Phospho-D-glyceroyl phosphate <=> 3-Phospho-D-glycerate. Reaction R01512 (TVG0521991), as in step 3 of reaction sequence 2.
Step 8: 3-Phospho-D-glycerate <=> 2-Phospho-D-glycerate. Reaction R01518 (TVG0270675, TVG0744794, TVG0869690, TVG1213330), as in step 4 of reaction sequence 2.
Step 9: 2-Phospho-D-glycerate <=> Phosphoenolpyruvate. Reaction R00658 (TVG1033459), as in step 5 of reaction sequence 2.
Step 10: Phosphoenolpyruvate => Pyruvate. Reaction R00200 (TVG1076108), as in step 6 of reaction sequence 2.

Reaction sequence 8 (genes listed for only part of it)
Step 1: Acetyl-CoA <=> Pyruvate. 2 Reduced ferredoxin + Acetyl-CoA + CO2 + 2 H+ <=> 2 Oxidized ferredoxin + Pyruvate + CoA (R01196, EC 1.2.7.1, 1.2.7.11). Catalysed by pyruvate ferredoxin oxidoreductase alpha subunit: TVG0871982; pyruvate ferredoxin oxidoreductase delta subunit: TVG0870807; pyruvate ferredoxin oxidoreductase gamma subunit: TVG0870514; 2-oxoglutarate/2-oxoacid ferredoxin oxidoreductase subunit alpha: TVG0881751, TVG1406112; 2-oxoglutarate/2-oxoacid ferredoxin oxidoreductase subunit beta: TVG0882664, TVG1405258.
Step 2: Pyruvate => Phosphoenolpyruvate. ATP + Pyruvate + Orthophosphate <=> AMP + Phosphoenolpyruvate + Diphosphate (R00206, EC 2.7.9.1). Catalysed by pyruvate, orthophosphate dikinase: TVG1029756.
Step 3: Phosphoenolpyruvate => Oxaloacetate. Reaction R00345. No gene is listed for this step.
Step 4: Oxaloacetate <=> (S)-Malate. Reaction R00342 (TVG1151701), as in step 10 of reaction sequence 1.
Step 5: (S)-Malate <=> Fumarate. Reaction R01082 (TVG1409429), as in step 9 of reaction sequence 1.
Step 6: Fumarate <=> Succinate. Reaction R02164 (TVG0761794, TVG0761062, TVG0760633, TVG0760262), as in step 8 of reaction sequence 1.
Step 7: Succinate <=> Succinyl-CoA. Reaction R00405 (TVG0284189, TVG0285047), as in step 7 of reaction sequence 1.
Step 8: Succinyl-CoA <=> 2-Oxoglutarate. Reaction R01197 (TVG0881751, TVG1406112, TVG0882664, TVG1405258), as in the alternative to steps 4-5 of reaction sequence 1.
Step 9: 2-Oxoglutarate <=> Isocitrate. Reaction R00267 (TVG0201218), as in step 3 of reaction sequence 1.
Step 10: Isocitrate => cis-Aconitate. Reaction R01900 (TVG0196114), as in step 2 of reaction sequence 1.
Step 11: cis-Aconitate => Citrate. Reaction R01325 (TVG0196114), as in step 2 of reaction sequence 1.
Step 12: Citrate => (3S)-Citryl-CoA. Reaction R01322. No gene is listed for this step.
Step 13: (3S)-Citryl-CoA => Oxaloacetate + Acetyl-CoA. Reaction R00354. No gene is listed for this step.

Reaction sequence 9 (genes listed for only part of it)
Step 1: Oxaloacetate + Propanoyl-CoA <=> 2-Methylcitrate. Reaction R00931. No gene is listed for this step.
Step 2: 2-Methylcitrate => 2-Methyl-trans-aconitate. Reaction R11263. No gene is listed for this step.
Step 3: 2-Methyl-trans-aconitate => (Z)-But-2-ene-1,2,3-tricarboxylate. Reaction R11264. No gene is listed for this step.
Alternative to steps 2-3: 2-Methylcitrate => (Z)-But-2-ene-1,2,3-tricarboxylate. 2-Methylcitrate <=> (Z)-But-2-ene-1,2,3-tricarboxylate + H2O (R04424, EC 4.2.1.79). Catalysed by 2-methylcitrate dehydratase: TVG0362515.
Step 4: (Z)-But-2-ene-1,2,3-tricarboxylate <=> (2S,3R)-3-Hydroxybutane-1,2,3-tricarboxylate. (2S,3R)-3-Hydroxybutane-1,2,3-tricarboxylate <=> (Z)-But-2-ene-1,2,3-tricarboxylate + H2O (R04425, EC 4.2.1.99). Catalysed by aconitate hydratase A / 2-methylisocitrate dehydratase: TVG0196114.
Step 5: (2S,3R)-3-Hydroxybutane-1,2,3-tricarboxylate <=> Succinate. (2S,3R)-3-Hydroxybutane-1,2,3-tricarboxylate <=> Pyruvate + Succinate (R00409, EC 4.1.3.30). Catalysed by methylisocitrate lyase: TVG0361650.
Step 6: Succinate <=> Fumarate. Reaction R02164 (TVG0761794, TVG0761062, TVG0760633, TVG0760262), as in step 8 of reaction sequence 1.
Step 7: Fumarate <=> (S)-Malate. Reaction R01082 (TVG1409429), as in step 9 of reaction sequence 1.
Step 8: (S)-Malate <=> Oxaloacetate. Reaction R00342 (TVG1151701), as in step 10 of reaction sequence 1.

Further reactions
Propenoyl-CoA => Propanoyl-CoA. Propanoyl-CoA + NADP+ <=> Propenoyl-CoA + NADPH + H+ (R00919, EC 1.3.1.84). Catalysed by acryloyl-coenzyme A reductase: TVG0995648.
(R)-Methylmalonyl-CoA <=> Succinyl-CoA (R00833, EC 5.4.99.2). Catalysed by methylmalonyl-CoA mutase, N-terminal domain: TVG0789597; methylmalonyl-CoA mutase, C-terminal domain: TVG0790006.
Crotonoyl-CoA <=> (S)-3-Hydroxybutanoyl-CoA. (S)-3-Hydroxybutanoyl-CoA <=> Crotonoyl-CoA + H2O (R03026, EC 4.2.1.17). Catalysed by enoyl-CoA hydratase / 3-hydroxyacyl-CoA dehydrogenase: TVG1375310.
(S)-3-Hydroxybutanoyl-CoA <=> Acetoacetyl-CoA. (S)-3-Hydroxybutanoyl-CoA + NAD+ <=> Acetoacetyl-CoA + NADH + H+ (R01975, EC 1.1.1.35). Catalysed by enoyl-CoA hydratase / 3-hydroxyacyl-CoA dehydrogenase: TVG1375310.
Acetoacetyl-CoA <=> Acetyl-CoA. 2 Acetyl-CoA <=> CoA + Acetoacetyl-CoA (R00238, EC 2.3.1.9). Catalysed by acetyl-CoA C-acetyltransferase: TVG0067506, TVG0142182, TVG0643747, TVG1323003.
Glycine => L-Serine. 5,10-Methylenetetrahydrofolate + Glycine + H2O <=> Tetrahydrofolate + L-Serine (R00945, EC 2.1.2.1). Catalysed by glycine hydroxymethyltransferase: TVG0048225, TVG0811706.
D-Glycerate => 2-Phospho-D-glycerate. D-Glycerate + ATP <=> 2-Phospho-D-glycerate + ADP (R08572, EC 2.7.1.165). Catalysed by glycerate 2-kinase: TVG0797109.
(S)-Malate <=> Pyruvate. (S)-Malate + NAD+ <=> Pyruvate + CO2 + NADH + H+ (R00214, EC 1.1.1.38). Catalysed by malate dehydrogenase (oxaloacetate-decarboxylating): TVG0785282.
Coenzyme M 7-mercaptoheptanoylthreonine-phosphate heterodisulfide => Coenzyme B + Coenzyme M. Coenzyme B + Coenzyme M + 2 Reduced ferredoxin + 2 CO2 + 2 H+ <=> Coenzyme M 7-mercaptoheptanoylthreonine-phosphate heterodisulfide + 2 Oxidized ferredoxin + 2 Formate (R11944, EC 1.8.98.6). Catalysed by formate dehydrogenase (coenzyme F420) alpha subunit: TVG0003442.
Acetate => Acetyl-CoA. ATP + Acetate + CoA <=> AMP + Diphosphate + Acetyl-CoA (R00235, EC 6.2.1.1). Catalysed by acetyl-CoA synthetase: TVG1206092, TVG1328971, TVG1331499.
Formate + Tetrahydrofolate => 10-Formyltetrahydrofolate. Tetrahydrofolate + Formate + ATP <=> ADP + Orthophosphate + 10-Formyltetrahydrofolate (R00943, EC 6.3.4.3). Catalysed by formate--tetrahydrofolate ligase: TVG0090326.
10-Formyltetrahydrofolate => 5,10-Methenyltetrahydrofolate. 5,10-Methenyltetrahydrofolate + H2O <=> 10-Formyltetrahydrofolate + H+ (R01655, EC 3.5.4.9). Catalysed by methylenetetrahydrofolate dehydrogenase (NADP+) / methenyltetrahydrofolate cyclohydrolase: TVG1072456.
5,10-Methenyltetrahydrofolate => 5,10-Methylenetetrahydrofolate. 5,10-Methylenetetrahydrofolate + NADP+ <=> 5,10-Methenyltetrahydrofolate + NADPH (R01220, EC 1.5.1.5). Catalysed by methylenetetrahydrofolate dehydrogenase (NADP+) / methenyltetrahydrofolate cyclohydrolase: TVG1072456.
2-Dehydro-3-deoxy-6-phospho-D-gluconate <=> D-Glyceraldehyde 3-phosphate + Pyruvate (R05605, EC 4.1.2.55). Catalysed by 2-dehydro-3-deoxy-phosphogluconate/2-dehydro-3-deoxy-6-phosphogalactonate aldolase: TVG0663048.
O-Phospho-L-serine => L-Serine. O-Phospho-L-serine + H2O <=> L-Serine + Orthophosphate (R00582, EC 3.1.3.3). Catalysed by phosphoserine phosphatase: TVG1139499.
O-Acetyl-L-serine + Hydrogen sulfide => L-Cysteine. O-Acetyl-L-serine + Hydrogen sulfide <=> L-Cysteine + Acetate (R00897, EC 2.5.1.47). Catalysed by cysteine synthase: TVG0578372.
D-Ribose 5-phosphate <=> 5-Phospho-alpha-D-ribose 1-diphosphate. ATP + D-Ribose 5-phosphate <=> AMP + 5-Phospho-alpha-D-ribose 1-diphosphate (R01049, EC 2.7.6.1). Catalysed by ribose-phosphate pyrophosphokinase: TVG0201915.
2-Oxoglutarate <=> L-Glutamate. L-Glutamate + NADP+ + H2O <=> 2-Oxoglutarate + Ammonia + NADPH + H+ (R00248, EC 1.4.1.3). Catalysed by glutamate dehydrogenase (NAD(P)+): TVG0773051, TVG0774569.
Pyruvate => Acetyl-CoA. Pyruvate + CoA + NAD+ <=> Acetyl-CoA + CO2 + NADH + H+ (R00209, EC 1.2.1.104). Catalysed by pyruvate dehydrogenase E1 component subunit alpha: TVG0106097; pyruvate dehydrogenase E1 component subunit beta: TVG0105141; dihydrolipoyl dehydrogenase: TVG0102621, TVG1458424; pyruvate dehydrogenase E2 component (dihydrolipoyllysine-residue acetyltransferase): TVG0103933.
(S)-3-Hydroxybutanoyl-CoA <=> Acetoacetyl-CoA. (S)-3-Hydroxybutanoyl-CoA + NADP+ <=> Acetoacetyl-CoA + NADPH + H+ (R01976, EC 1.1.1.157). Catalysed by 3-hydroxybutyryl-CoA dehydrogenase: TVG0862758, TVG1148597.
2-Oxoglutarate => Succinyl-CoA. 2-Oxoglutarate + CoA + NAD+ <=> Succinyl-CoA + CO2 + NADH + H+ (R08549, EC 1.2.1.105). Catalysed by dihydrolipoyl dehydrogenase: TVG0102621, TVG1458424.
alpha-D-Glucose 6-phosphate <=> beta-D-Fructose 6-phosphate (R02740, EC 5.3.1.9). Catalysed by glucose/mannose-6-phosphate isomerase: TVG1514630.
L-Serine => Ammonia + Pyruvate. L-Serine <=> Pyruvate + Ammonia (R00220, EC 4.3.1.19). Catalysed by threonine dehydratase: TVG0197397.
Ammonia => Carbamoyl phosphate. ATP + Ammonia + HCO3- <=> ADP + Carbamoyl phosphate + H2O (R00150, EC 2.7.2.2). Catalysed by carbamate kinase: TVG0273901.
Formate => CO2. Formate + NAD+ <=> H+ + CO2 + NADH (R00519, EC 1.17.1.9). Catalysed by formate dehydrogenase major subunit: TVG0257496.
Formate => CO2. Formate + Coenzyme F420 <=> CO2 + Reduced coenzyme F420 (R10797, EC 1.17.98.3). Catalysed by formate dehydrogenase (coenzyme F420) alpha subunit: TVG0003442.
D-Glucose + NADP+ <=> D-Glucono-1,5-lactone + NADPH + H+ (R07147, EC 1.1.1.360). Catalysed by glucose/galactose 1-dehydrogenase (NADP+): TVG1073292.

This pathway is Carbon metabolism - Thermoplasma volcanium.
KEGG pathway tvo01200
Class: Pathway map

Carbon metabolism is the most basic aspect of life. This map presents an overall view of central carbon metabolism, where the number of carbons is shown for each compound denoted by a circle, excluding a cofactor (CoA, CoM, THF, or THMPT) that is replaced by an asterisk. The map contains carbon utilization pathways of glycolysis (map00010), pentose phosphate pathway (map00030), and citrate cycle (map00020), and six known carbon fixation pathways (map00710 and map00720) as well as some pathways of methane metabolism (map00680). The six carbon fixation pathways are: (1) reductive pentose phosphate cycle (Calvin cycle) in plants and cyanobacteria that perform oxygenic photosynthesis, (2) reductive citrate cycle in photosynthetic green sulfur bacteria and some chemolithoautotrophs, (3) 3-hydroxypropionate bi-cycle in photosynthetic green nonsulfur bacteria, two variants of 4-hydroxybutyrate pathways in Crenarchaeota called (4) hydroxypropionate-hydroxybutyrate cycle and (5) dicarboxylate-hydroxybutyrate cycle, and (6) reductive acetyl-CoA pathway in methanogenic bacteria.

Modules complete in this genome
Non-phosphorylative Entner-Doudoroff pathway, gluconate/galactonate => glycerate (M00309)
Citrate cycle, first carbon oxidation, oxaloacetate => 2-oxoglutarate (M00010)
Citrate cycle, second carbon oxidation, 2-oxoglutarate => oxaloacetate (M00011)
Glycolysis, core module involving three-carbon compounds (M00002)
PRPP biosynthesis, ribose-5P => PRPP (M00005)
Pentose phosphate pathway, non-oxidative phase, fructose-6P => ribose-5P (M00007)
Citrate cycle (TCA cycle, Krebs cycle) (M00009)
Glycine cleavage system (M00621)
Pyruvate oxidation, pyruvate => acetyl-CoA (M00307)
